# Tyrosine metabolism - Ligilactobacillus salivarius JCM1046
KEGG pathway lsj00350
Organism: Ligilactobacillus salivarius JCM1046 (Prokaryotes > Bacteria > Bacilli > Ligilactobacillus)
Projected from a reference pathway through KEGG orthologs, so not all of it need apply to this organism.
Class: Metabolism > Amino acid metabolism

Reactions
- 4-Hydroxyphenylacetaldehyde => 4-Hydroxyphenylethanol. 4-Hydroxyphenylethanol + NAD+ <=> 4-Hydroxyphenylacetaldehyde + NADH + H+ (R04304, EC 1.1.1.90). Catalysed by aryl-alcohol dehydrogenase: LSJ_2035.
- Succinate semialdehyde => Succinate. Succinate semialdehyde + NAD+ + H2O <=> Succinate + NADH + H+ (R00713, EC 1.2.1.16). Catalysed by succinate-semialdehyde dehydrogenase / glutarate-semialdehyde dehydrogenase: LSJ_1287c.
- Succinate semialdehyde => Succinate. Succinate semialdehyde + NADP+ + H2O <=> Succinate + NADPH + H+ (R00714, EC 1.2.1.16, 1.2.1.79). Catalysed by succinate-semialdehyde dehydrogenase / glutarate-semialdehyde dehydrogenase: LSJ_1287c.
- 3,4-Dihydroxyphenylethyleneglycol <=> 3,4-Dihydroxymandelaldehyde. 3,4-Dihydroxyphenylethyleneglycol + NAD+ <=> 3,4-Dihydroxymandelaldehyde + NADH + H+ (R04880, EC 1.1.1.1). Catalysed by acetaldehyde dehydrogenase / alcohol dehydrogenase: LSJ_2149c.
